Proline Synthesis in Bifidobacterium longum NCC2705
Subsystem of Bifidobacterium longum NCC2705 SEED model (ModelSEED/ProjectNotebooks), a genome-scale metabolic model of Bifidobacterium longum NCC2705. It holds 5 reactions and 4 genes.

1. ATP:L-glutamate 5-phosphotransferase, EC 2.7.2.11
   ATP + L-Glutamate + H+ <-> ADP + L-Glutamyl 5-phosphate  (cytosol)
   Genes: peg.1217

2. L-Glutamate-5-semialdehyde:NADP+ 5-oxidoreductase (phosphorylationg), EC 1.2.1.41
   NADPH + L-Glutamyl 5-phosphate -> NADP + Phosphate + L-Glutamate5-semialdehyde  (cytosol)
   Genes: peg.970

3. L-Proline:NAD+ 5-oxidoreductase, EC 1.5.1.2
   NAD + L-Proline <-> NADH + H+ + 1-Pyrroline-5-carboxylate  (cytosol)
   Genes: peg.870

4. L-Proline:NADP+ 5-oxidoreductase, EC 1.5.1.2
   NADP + L-Proline <-> NADPH + H+ + 1-Pyrroline-5-carboxylate  (cytosol)
   Genes: peg.870

5. L-Glutamate:NADP+ oxidoreductase (deaminating), EC 1.4.1.3
   H2O + NADP + L-Glutamate <-> NADPH + NH3 + 2-Oxoglutarate + H+  (cytosol)
   Genes: peg.583